SsalmonicidaATCC50377 (maureencarey/paradigm): NAD Metabolism
Organism: an organism or community that the file does not name
6 reactions and 8 genes.
The model file names no subsystems; reactions are grouped by the subsystem or pathway that their identifiers have in BiGG, VMH, KEGG or MetaCyc, so a group may be only a fragment of its pathway.

- Phosphate + N Ribosylnicotinamide C11H15N2O5 -> H+ + Nicotinamide + Alpha-D-Ribose 1-phosphate in the cytoplasm. Purine nucleoside phosphorylase (EC 2.4.2.1), encoded by SS50377_17789-t26_1-p1.
- S-Adenosyl-L-methionine + Nicotinamide -> 1 Methylnicotinamide + S-Adenosyl-L-homocysteine in the cytoplasm. Nicotinamide N methyltransferase (EC 2.1.1.1), encoded by SS50377_18224-t26_1-p1.
- H+ + Nicotinate + Alpha-D-Ribose 1-phosphate -> Nicotinate D-ribonucleoside + Phosphate in the cytoplasm. Nucleotide phosphatase (EC 2.4.2.1), encoded by SS50377_17789-t26_1-p1.
- ATP + Deamino-NAD+ + L-Glutamine + H2O -> AMP + L-Glutamate + H+ + NAD+ + Diphosphate in the cytoplasm. Nicotinate-mononucleotide adenylyltransferase (EC 6.3.5.1), encoded by SS50377_18468-t26_1-p1.
- Deamino-NAD+ + H2O -> AMP + 2 H+ + Nicotinate D-ribonucleotide in the cytoplasm. Deamino-NAD+ nucleotidohydrolase (EC 3.6.1.22, 3.6.1.9), encoded by SS50377_18591.
- H2O + Nicotinate D-ribonucleotide -> Nicotinate D-ribonucleoside + Phosphate in the cytoplasm. 5'-nucleotidase (EC 3.1.3.5, 3.1.3.-), encoded by SS50377_16775 or SS50377_17026 or SS50377_17036 or SS50377_17855.